A KEGG organism pathway
Organism: Calothrix sp. PCC 6303 (Prokaryotes > Bacteria > Cyanobacteriota > Calothrix)
The steps and any description are KEGG's general ones. This genome's genes are matched to them by orthology.

Reactions:
Succinate semialdehyde => Succinate. Succinate semialdehyde + NAD+ + H2O <=> Succinate + NADH + H+ (R00713, EC 1.2.1.16). Catalysed by succinate-semialdehyde dehydrogenase / glutarate-semialdehyde dehydrogenase: Cal6303_3808.
Succinate semialdehyde => Succinate. Succinate semialdehyde + NADP+ + H2O <=> Succinate + NADPH + H+ (R00714, EC 1.2.1.16, 1.2.1.79). Catalysed by succinate-semialdehyde dehydrogenase / glutarate-semialdehyde dehydrogenase: Cal6303_3808.
Succinate <=> Fumarate. Quinone + Succinate <=> Hydroquinone + Fumarate (R02164, EC 1.3.5.1). Catalysed by succinate dehydrogenase flavoprotein subunit: Cal6303_4491; succinate dehydrogenase iron-sulfur subunit: Cal6303_4851; succinate dehydrogenase cytochrome b subunit: Cal6303_4998.
Pyruvate => (S)-2-Acetolactate. (S)-2-Acetolactate + CO2 <=> 2 Pyruvate (R00226, EC 2.2.1.6). Catalysed by acetolactate synthase I/II/III large subunit: Cal6303_3371, Cal6303_3279, Cal6303_3809; acetolactate synthase I/III small subunit: Cal6303_1092.
Pyruvate => Acetyl-CoA. 2 Reduced ferredoxin + Acetyl-CoA + CO2 + 2 H+ <=> 2 Oxidized ferredoxin + Pyruvate + CoA (R01196, EC 1.2.7.1). Catalysed by pyruvate-ferredoxin/flavodoxin oxidoreductase: Cal6303_3944.

This pathway is Butanoate metabolism - Calothrix sp. PCC 6303.
KEGG pathway calt00650
Class: Metabolism > Carbohydrate metabolism
